AGORA2 Akkermansia sp KLE1798: genome-scale metabolic model of Akkermansia sp KLE1798 (version 2.01)
AGORA2 reconstructs the metabolism of human-associated microbes: drafts from KBase/ModelSEED refined with the DEMETER pipeline (Heinken et al. 2023, PMID 36658342).

The model has 1056 reactions, 1031 metabolites and 483 genes. Metabolites by compartment: cytosol 855, extracellular space 88, periplasm 88.

Subsystems (reactions, genes):
- Transport, periplasmatic: 178, 0
- Glycerophospholipid metabolism: 109, 11
- Fatty acid synthesis: 102, 8
- Exchange/demand reaction: 96, 96
- Nucleotide interconversion: 38, 17
- Lipopolysaccharide biosynthesis: 30, 9
- Valine, leucine, and isoleucine metabolism: 29, 16
- Cell wall biosynthesis: 28, 16
- Glycolysis/gluconeogenesis: 21, 21
- Folate metabolism: 21, 15
- Ubiquinone and other terpenoid-quinone biosynthesis: 20, 6
- Peptide metabolism: 18, 1
- Citric acid cycle: 17, 10
- Arginine and proline metabolism: 17, 13
- Terpenoid backbone biosynthesis: 17, 9
- Methionine and cysteine metabolism: 15, 13
- Glycine, serine, alanine, and threonine metabolism: 15, 15
- Pyruvate metabolism: 13, 11
- NAD metabolism: 13, 9
- Vitamin B12 metabolism: 12, 5
- Aminosugar metabolism: 12, 22
- Pentose phosphate pathway: 12, 9
- Fructose and mannose metabolism: 12, 14
- Purine synthesis: 11, 10
- Histidine metabolism: 11, 10
- CoA synthesis: 10, 10
- Pyrimidine synthesis: 10, 15
- Reactions with no subsystem: 10, 1
- Phenylalanine metabolism: 10, 10
- Tryptophan metabolism: 9, 8
- Vitamin B2 metabolism: 9, 6
- Thiamine metabolism: 8, 9
- Glutamate metabolism: 8, 9
- Starch and sucrose metabolism: 7, 4
- Vitamin B6 metabolism: 7, 4
- Propanoate metabolism: 6, 5
- Alanine and aspartate metabolism: 6, 7
- Lysine metabolism: 5, 4
- Tyrosine metabolism: 5, 5
- Pentose and glucuronate interconversions: 5, 4
- Urea cycle: 5, 4
- Pyrimidine catabolism: 5, 1
- Biotin metabolism: 4, 5
- Cholesterol metabolism: 4, 3
- Heme synthesis: 4, 4
- Galactose metabolism: 4, 13
- Purine catabolism: 3, 3
- Fatty acid oxidation: 3, 5
- Tetrahydrobiopterin metabolism: 3, 3
- Plant polysaccharide degradation: 3, 3
- Nucleotide salvage pathway: 3, 2
- Inositol phosphate metabolism: 3, 1
- Unassigned: 3, 3
- Glyoxylate and dicarboxylate metabolism: 3, 4
- Sulfur metabolism: 3, 3
- ROS detoxification: 3, 4
- Aminobenzoate degradation: 2, 2
- Glutathione metabolism: 2, 1
- Nucleotide sugar metabolism: 2, 2
- tRNA Charging: 2, 2
- Others: 2, 3
- Beta-alanine metabolism: 1, 1
- Transport, extracellular: 1, 0
- Miscellaneous: 1, 0
- Drug metabolism: 1, 0
- Biosynthesis of siderophore group nonribosomal peptides: 1, 1
- Nitrogen metabolism: 1, 1
- Oxidative phosphorylation: 1, 1
- Lipoate metabolism: 1, 1